EMBL GEMs Methylobacterium radiotolerans JCM 2831: genome-scale metabolic model of Methylobacterium radiotolerans JCM 2831
Built automatically with CarveMe from the RefSeq genome (Machado et al. 2018, PMID 30192979).

The model has 1867 reactions, 1285 metabolites and 1038 genes. Metabolites by compartment: cytosol 876, periplasm 221, extracellular space 188.
The model file names no subsystems; reactions are grouped by the subsystem or pathway that their identifiers have in BiGG, VMH, KEGG or MetaCyc, so a group may be only a fragment of its pathway.

Subsystems (reactions, genes):
- Exchange and demand reactions: 191, 0
- Glycerophospholipid metabolism: 163, 19
- Transport, Inner Membrane: 159, 120
- Cofactor and Prosthetic Group Biosynthesis: 139, 132
- Cell Envelope Biosynthesis: 115, 50
- Alternate Carbon Metabolism: 104, 96
- Transport, Outer Membrane Porin: 91, 6
- Nucleotide Salvage Pathway: 82, 64
- Transport: 76, 84
- Membrane Lipid Metabolism: 56, 42
- Inorganic Ion Transport and Metabolism: 49, 55
- Arginine and proline metabolism: 34, 34
- Transport, extracellular: 33, 20
- Oxidative Phosphorylation: 32, 32
- Murein Recycling: 31, 24
- Transport, Outer Membrane: 22, 8
- Purine and Pyrimidine Biosynthesis: 21, 24
- Glycolysis / Gluconeogenesis: 20, 26
- Tyrosine, Tryptophan, and Phenylalanine Metabolism: 20, 27
- Reactions with no subsystem: 18, 16
- Lysine metabolism: 16, 9
- Methionine Metabolism: 16, 13
- Valine, leucine, and isoleucine metabolism: 15, 15
- Histidine metabolism: 15, 15
- PHAs Metabolism: 14, 1
- Threonine and Lysine Metabolism: 13, 22
- Pentose phosphate pathway: 13, 14
- Citric Acid Cycle: 12, 14
- Cysteine Metabolism: 12, 24
- Amino acids and related molecules: 11, 8
- Carbohydrates and related molecules: 11, 8
- Glycine and Serine Metabolism: 11, 16
- Lipopolysaccharide Biosynthesis / Recycling: 11, 10
- Murein Biosynthesis: 11, 9
- Folate Metabolism: 10, 9
- Pyruvate metabolism: 9, 10
- Alanine and Aspartate Metabolism: 8, 13
- Nitrogen metabolism: 8, 10
- Phosphate and sulfur: 8, 3
- 4 hydroxyphenylacetate catabolism: 7, 6
- Vitamins and Cofactor Biosynthesis: 7, 5
- Anaplerotic Reactions: 6, 8
- Lipids: 5, 3
- Methylglyoxal Metabolism: 5, 7
- Central Metabolism: 5, 7
- Glutamate metabolism: 5, 10
- NAD Metabolism: 5, 3
- Aromatic Compounds Degradation, B Ketoadipate pathway: 4, 1
- Nucleotides: 4, 3
- Other Amino Acid Metabolism: 4, 6
- Valine, leucine and isoleucine degradation: 4, 3
- Fatty Acid Metabolism: 4, 1
- Aromatic Acid Breakdown: 3, 5
- Aromatic Compound degradation: 3, 3
- Fatty Acid Degradation: 3, 7
- Butanoate metabolism: 3, 4
- Nucleotide Metabolism: 3, 3
- Glycerolipid metabolism: 3, 5
- Sulfur metabolism: 3, 3
- Putative Transporters: 3, 2
- Folate biosynthesis: 3, 3
- Pyrimidine catabolism: 3, 1
- Polyprenyl Metabolism: 3, 2
- Fatty acid activation: 3, 3
- Fructose and mannose metabolism: 3, 4
- Glyoxylate and dicarboxylate metabolism: 3, 8
- Glycine, serine, alanine, and threonine metabolism: 3, 4
- Mannan Metabolism: 3, 1
- Tyrosine metabolism: 2, 2
- TCA cycle: 2, 2
- Redox Metabolism: 2, 3
- Glycine, serine and threonine metabolism: 2, 2
- Fatty acid synthesis: 2, 4
- Secondary transporters: 2, 2
- Riboflavin metabolism: 2, 2
- Galactose metabolism: 2, 0
- Glyoxylate Metabolism: 2, 2
- Glutathione metabolism: 2, 2
- Terpenoid backbone biosynthesis: 2, 2
- Biomass and maintenance functions: 2, 2
- Gluconeogenesis: 2, 3
- Respiration: 2, 2
- Nucleotides and nucleic acids: 2, 5
- Pentose and glucuronate interconversions: 2, 2
- Xylan Metabolism: 2, 1
- Benzoate degradation: 1, 1
- Urea cycle and metabolism of amino groups: 1, 1
- Aminosugars metabolism: 1, 0
- Carbohydrate Metabolism: 1, 0
- Propanoate metabolism: 1, 3
- Transport of unknown mechanism: 1, 0
- Coenzymes and prosthetic groups: 1, 1
- Purine metabolism (De novo): 1, 2
- IMP Biosynthesis: 1, 2
- Stickland Reaction: 1, 1
- Ubiquinone Biosynthesis: 1, 1
- Urea cycle/amino group metabolism: 1, 1
- Alternate Carbon and Nitrogen source, Amines and Polyamines Metabolism: 1, 1
- Cellulose Metabolism: 1, 0
- Methane metabolism: 1, 9
- Wood Ljungadhl Pathway: 1, 1
- Membrane bioenergetics: 1, 0
- Glycolysis: 1, 2
- Membrane Metabolism: 1, 0
- Calvin cycle/Pentose phosphate pathway: 1, 1
- Channel-type facilitator: 1, 1
- Laminarine Metabolism: 1, 1
- Starch and sucrose metabolism: 1, 1
- Inositol phosphate metabolism: 1, 4
- 1 2 Propanediol Catabolism: 1, 1
- Inositol Metabolism: 1, 1
- Energy Metabolism: 1, 1
- Other: 1, 0
- Amino Acid Metabolism: 1, 2
- Photorespiration/Glyoxylate Degredation: 1, 1
- Vitamin B6 metabolism: 1, 2
- Alternate Carbon source: 1, 0
- Cofactor Metabolism: 1, 0
- Alanine, aspartate and glutamate metabolism: 1, 1
- Oxidoreduction of electron transfer metabolites: 1, 1
- SUCC transport: 1, 1
- SUC transport: 1, 0
- Cofactor and Prosthetic Group Metabolism: 1, 2
- Tryptophan metabolism: 1, 4
- Transport, ABC system: 1, 5

Biomass reaction Biomass reaction: 0.000215957 10-Formyltetrahydrofolate + 0.497466 L-Alanine + 0.000215957 S-Adenosyl-L-methionine + 0.286451 L-Arginine + 0.233442 L-Asparagine + 0.233442 L-Aspartate + 52.4155 ATP + 0.00504062 Calcium + 0.00504062 Chloride + 0.000557809 Coenzyme A + 9.68419e-05 Co2+ + 0.129292 CTP + 0.000686609 Cu2+ + 0.0886878 L-Cysteine + 0.0253397 DATP + 0.0261638 DCTP + 0.0261638 DGTP + 0.0253397 DTTP + 0.000215957 Flavin adenine dinucleotide oxidized + 0.00650293 Fe2+ + 0.00756142 Fe3+ + 0.254849 L-Glutamine + 0.254849 L-Glutamate + 0.59329 Glycine + 0.208303 GTP + 47.0666 H2O + 0.0917461 L-Histidine + 0.281354 L-Isoleucine + 0.189029 Potassium + 0.436303 L-Leucine + 0.332324 L-Lysine + 0.148832 L-Methionine + 0.00840103 Magnesium + 0.000215957 5,10-Methylenetetrahydrofolate + 0.000669178 Mn2+ + 9.68419e-05 Menaquinol 8 + 0.00177318 Nicotinamide adenine dinucleotide + 0.000432883 Nicotinamide adenine dinucleotide phosphate + 0.179414 L-Phenylalanine + 0.214074 L-Proline + 0.000215957 Pyridoxal 5'-phosphate + 0.000215957 Riboflavin + 0.208977 L-Serine + 0.004201 Sulfate + 0.000215957 5,6,7,8-Tetrahydrofolate + 0.000215957 Thiamine diphosphate + 0.245675 L-Threonine + 0.0550478 L-Tryptophan + 0.133541 L-Tyrosine + 0.0968419 Undecaprenyl-diphospho-N-acetylmuramoyl-(N-acetylglucosamine)-L-ala-D-glu-meso-2,6-diaminopimeloyl-D-ala-D-ala + 0.139553 UTP + 0.409798 L-Valine + 0.000330231 Zinc => 52.2462 ADP + 52.2462 H+ + 52.242 Phosphate + 0.749462 Diphosphate